One subsystem of blankName (JBiaggi/GECKO), a genome-scale metabolic model of Yarrowia lipolytica CLIB122: 6 reactions and 6 genes.

1. 4-methyl-2-oxopentanoate dehydrogenase
   NAD [mitochondrion] + coenzyme A [mitochondrion] + 4-methyl-2-oxopentanoate [mitochondrion] + 0.844042 prot_standard [cytoplasm] => 3-methylbutanoyl-CoA [mitochondrion] + NADH [mitochondrion] + carbon dioxide [mitochondrion]

2. 3-methylbutanoyl-CoA dehydrogenase;
   3-methylbutanoyl-CoA [mitochondrion] + FAD [mitochondrion] + 0.393288 prot_Q6C2U7 [cytoplasm] + 0.451557 prot_Q6C806 [cytoplasm] + 0.483988 prot_Q6C8C6 [cytoplasm] + 0.474633 prot_Q6C9S7 [cytoplasm] => 3-methylcrotonyl-CoA [mitochondrion] + FADH2 [mitochondrion]
   Genes: YALI0D08690g and YALI0F05038g and YALI0D20768g and YALI0D23815g

3. 3-methylcrotonyl-CoA carboxylase
   3-methylcrotonyl-CoA + bicarbonate + ATP => 3-methylglutaconyl-CoA + ADP + phosphate  (mitochondrion)
   Genes: YALI0D12573g

4. 3-methylglutaconyl-CoA dehydratase
   3-methylglutaconyl-CoA [mitochondrion] + H2O [mitochondrion] + 1.29724 prot_Q6CEM0 [cytoplasm] => 3-hydroxy-3-methylglutaryl-CoA [mitochondrion]
   Genes: YALI0B14619g

5. 3-methyl-2-oxopentanoate dehydrogenase
   NAD [mitochondrion] + 3-methyl-2-oxobutanoate [mitochondrion] + coenzyme A [mitochondrion] + 0.223362 prot_Q6C2U7 [cytoplasm] + 0.256455 prot_Q6C806 [cytoplasm] + 0.274874 prot_Q6C8C6 [cytoplasm] + 0.269561 prot_Q6C9S7 [cytoplasm] => 2-methylpropanoyl-CoA [mitochondrion] + NADH [mitochondrion] + carbon dioxide [mitochondrion]
   Genes: YALI0D08690g and YALI0F05038g and YALI0D20768g and YALI0D23815g

6. (S)3-methyl-2-oxopentanoate dehydrogenase
   NAD [mitochondrion] + (S)-3-methyl-2-oxopentanoate [mitochondrion] + coenzyme A [mitochondrion] + 0.232919 prot_Q6C2U7 [cytoplasm] + 0.267428 prot_Q6C806 [cytoplasm] + 0.286635 prot_Q6C8C6 [cytoplasm] + 0.281095 prot_Q6C9S7 [cytoplasm] => (S)-2-methylbutanoyl-CoA [mitochondrion] + NADH [mitochondrion] + carbon dioxide [mitochondrion]
   Genes: YALI0D08690g and YALI0F05038g and YALI0D20768g and YALI0D23815g

Subsystem: Valine, leucine and isoleucine degradation